Metabolic pathways - Acidipropionibacterium acidipropionici ATCC 4875 (part 5 of 6)
KEGG pathway pbo01100
Organism: Acidipropionibacterium acidipropionici ATCC 4875 (Prokaryotes > Bacteria > Actinomycetota > Acidipropionibacterium)
Derived from the reference map by orthology, which does not show that the pathway is active here.

## Further reactions
- 2-Deoxy-5-keto-D-gluconic acid 6-phosphate <=> 2-Deoxy-5-keto-D-gluconic acid. 2-Deoxy-5-keto-D-gluconic acid + ATP <=> 2-Deoxy-5-keto-D-gluconic acid 6-phosphate + ADP (R05661, EC 2.7.1.92). Catalysed by 5-dehydro-2-deoxygluconokinase: PACID_09300.
- D-Fructose 6-phosphate <=> D-Fructose 1,6-bisphosphate. Diphosphate + D-Fructose 6-phosphate <=> Orthophosphate + D-Fructose 1,6-bisphosphate (R00764, EC 2.7.1.90). Catalysed by diphosphate-dependent phosphofructokinase: PACID_16670; ATP-dependent phosphofructokinase / diphosphate-dependent phosphofructokinase: PACID_02270.
- D-Ribulose 5-phosphate <=> D-Ribulose. ATP + D-Ribulose <=> ADP + D-Ribulose 5-phosphate (R01526, EC 2.7.1.16). Catalysed by L-ribulokinase: PACID_11480.
- GTP <=> Guanosine 3'-diphosphate 5'-triphosphate. ATP + GTP <=> AMP + Guanosine 3'-diphosphate 5'-triphosphate (R00429, EC 2.7.6.5). Catalysed by GTP diphosphokinase / guanosine-3',5'-bis(diphosphate) 3'-diphosphatase: PACID_17960.
- Guanosine 3'-diphosphate 5'-triphosphate <=> Guanosine 3',5'-bis(diphosphate). Guanosine 3'-diphosphate 5'-triphosphate + H2O <=> Guanosine 3',5'-bis(diphosphate) + Orthophosphate (R03409, EC 3.6.1.11, 3.6.1.40). Catalysed by exopolyphosphatase / guanosine-5'-triphosphate,3'-diphosphate pyrophosphatase: PACID_10030.
- Guanosine 3',5'-bis(diphosphate) <=> GDP. Guanosine 3',5'-bis(diphosphate) + H2O <=> GDP + Diphosphate (R00336, EC 3.1.7.2). Catalysed by GTP diphosphokinase / guanosine-3',5'-bis(diphosphate) 3'-diphosphatase: PACID_17960.
- GDP <=> GTP. GTP + Pyruvate <=> GDP + Phosphoenolpyruvate (R00430, EC 2.7.1.40). Catalysed by pyruvate kinase: PACID_12960.
- Guanine <=> GMP. GMP + Diphosphate <=> Guanine + 5-Phospho-alpha-D-ribose 1-diphosphate (R01229, EC 2.4.2.8). Catalysed by hypoxanthine phosphoribosyltransferase: hpt (PACID_28500).
- Xanthine <=> Xanthosine 5'-phosphate. Xanthosine 5'-phosphate + Diphosphate <=> Xanthine + 5-Phospho-alpha-D-ribose 1-diphosphate (R02142, EC 2.4.2.8). Catalysed by hypoxanthine phosphoribosyltransferase: hpt.
- Xanthosine 5'-phosphate <=> Xanthosine. Xanthosine 5'-phosphate + H2O <=> Xanthosine + Orthophosphate (R02719, EC 3.1.3.5). Catalysed by 5'-nucleotidase: PACID_32030; 5'-nucleotidase: PACID_26640.
- Xanthosine <=> Xanthine. Xanthosine + Orthophosphate <=> Xanthine + alpha-D-Ribose 1-phosphate (R02297, EC 2.4.2.1). Catalysed by purine-nucleoside phosphorylase: PACID_24300.
- dGTP <=> dGMP. dGTP + H2O <=> dGMP + Diphosphate (R01855, EC 3.6.1.-). Catalysed by XTP/dITP diphosphohydrolase: PACID_23840.
- dGTP <=> Deoxyguanosine. dGTP + H2O <=> Deoxyguanosine + Triphosphate (R01856, EC 3.1.5.1). Catalysed by dGTPase: PACID_18500.
- Deoxyguanosine <=> dGMP. dGMP + H2O <=> Deoxyguanosine + Orthophosphate (R01968, EC 3.1.3.5). Catalysed by 5'-nucleotidase: PACID_32030; 5'-nucleotidase: PACID_26640.
- Deoxyguanosine <=> Guanine. Deoxyguanosine + Orthophosphate <=> Guanine + 2-Deoxy-D-ribose 1-phosphate (R01969, EC 2.4.2.1). Catalysed by purine-nucleoside phosphorylase: PACID_24300.
- GTP <=> dGTP. GTP + Formate <=> dGTP + CO2 + H2O (R11633, EC 1.1.98.6). Catalysed by ribonucleoside-triphosphate reductase (formate): nrdD (PACID_00460).
- Dihydrofolate <=> Folate. Dihydrofolate + NAD+ <=> Folate + NADH + H+ (R02235, EC 1.5.1.3). Catalysed by dihydrofolate reductase: PACID_23820.
- Folate <=> Tetrahydrofolate. Tetrahydrofolate + 2 NAD+ <=> Folate + 2 NADH + 2 H+ (R00937, EC 1.5.1.3). Catalysed by dihydrofolate reductase: PACID_23820.
- Tetrahydrofolate <=> 10-Formyltetrahydrofolate. 10-Formyltetrahydrofolate + H2O <=> Formate + Tetrahydrofolate (R00944, EC 3.5.1.10). Catalysed by formyltetrahydrofolate deformylase: PACID_24550.
- Folinic acid <=> 5,10-Methenyltetrahydrofolate. ATP + Folinic acid + H+ <=> ADP + Orthophosphate + 5,10-Methenyltetrahydrofolate (R02301, EC 6.3.3.2). Catalysed by 5-formyltetrahydrofolate cyclo-ligase: PACID_09450.
- Tetrahydrofolate <=> 10-Formyltetrahydrofolate. L-Methionyl-tRNA + 10-Formyltetrahydrofolate <=> Tetrahydrofolate + N-Formylmethionyl-tRNA (R03940, EC 2.1.2.9). Catalysed by methionyl-tRNA formyltransferase: fmt (PACID_17580).
- Tetrahydrofolate <=> 5,10-Methenyltetrahydrofolate. 5'-Phosphoribosylglycinamide + 5,10-Methenyltetrahydrofolate + H2O <=> 5'-Phosphoribosyl-N-formylglycinamide + Tetrahydrofolate (R04326, EC 2.1.2.2). Catalysed by phosphoribosylglycinamide formyltransferase 1: purN.
- Folate <=> Tetrahydrofolate. Tetrahydrofolate + 2 NADP+ <=> Folate + 2 NADPH + 2 H+ (R00940, EC 1.5.1.3). Catalysed by dihydrofolate reductase: PACID_23820.
- Dihydrofolate <=> Folate. Dihydrofolate + NADP+ <=> Folate + NADPH + H+ (R02236, EC 1.5.1.3). Catalysed by dihydrofolate reductase: PACID_23820.
- Thiosulfate <=> Sulfite. Thiosulfate + Cyanide ion <=> Sulfite + Thiocyanate (R01931, EC 2.8.1.1). Catalysed by thiosulfate/3-mercaptopyruvate sulfurtransferase: PACID_04950.
- Adenylyl sulfate <=> P1,P4-Bis(5'-adenosyl)tetraphosphate. Adenylyl sulfate + ATP <=> Sulfate + P1,P4-Bis(5'-adenosyl)tetraphosphate (R01618, EC 2.7.7.53). Catalysed by ATP adenylyltransferase: PACID_16530.
- Adenosine <=> Adenine. Adenosine + Orthophosphate <=> Adenine + alpha-D-Ribose 1-phosphate (R01561, EC 2.4.2.1). Catalysed by purine-nucleoside phosphorylase: PACID_24300; purine-nucleoside/S-methyl-5'-thioadenosine phosphorylase / adenosine deaminase: yfiH.
- AMP <=> Adenine. AMP + Diphosphate <=> Adenine + 5-Phospho-alpha-D-ribose 1-diphosphate (R00190, EC 2.4.2.7). Catalysed by adenine phosphoribosyltransferase: apt (PACID_17980).
- P1,P4-Bis(5'-adenosyl)tetraphosphate <=> ADP. ADP + ATP <=> Orthophosphate + P1,P4-Bis(5'-adenosyl)tetraphosphate (R00126, EC 2.7.7.53). Catalysed by ATP adenylyltransferase: PACID_16530.
- dATP <=> dADP. dATP + Pyruvate <=> dADP + Phosphoenolpyruvate (R01138, EC 2.7.1.40). Catalysed by pyruvate kinase: PACID_12960.
- dADP <=> dAMP. ATP + dAMP <=> ADP + dADP (R01547, EC 2.7.4.3). Catalysed by adenylate kinase: kad.
- dAMP <=> Deoxyadenosine. dAMP + H2O <=> Deoxyadenosine + Orthophosphate (R02088, EC 3.1.3.5). Catalysed by 5'-nucleotidase: PACID_32030; 5'-nucleotidase: PACID_26640.
- Deoxyadenosine <=> Deoxyinosine. Deoxyadenosine + H2O <=> Deoxyinosine + Ammonia (R02556, EC 3.5.4.4). Catalysed by adenosine deaminase: PACID_33280.
- Deoxyadenosine <=> Adenine. Deoxyadenosine + Orthophosphate <=> Adenine + 2-Deoxy-D-ribose 1-phosphate (R02557, EC 2.4.2.1). Catalysed by purine-nucleoside phosphorylase: PACID_24300.
- ATP <=> dATP. ATP + Formate <=> dATP + CO2 + H2O (R11634, EC 1.1.98.6). Catalysed by ribonucleoside-triphosphate reductase (formate): nrdD.
- Methanesulfonic acid <=> Sulfite. Methanesulfonic acid + Reduced FMN + Oxygen <=> FMN + Sulfite + H2O + Formaldehyde (R10206, EC 1.14.14.34, 1.14.14.5). Catalysed by FMN reductase: PACID_26670.
- Cob(I)yrinate a,c diamide <=> Adenosyl cobyrinate a,c diamide. Cob(I)yrinate a,c diamide + ATP <=> Adenosyl cobyrinate a,c diamide + Triphosphate (R05220, EC 2.5.1.17). Catalysed by cob(I)alamin adenosyltransferase: PACID_19320; cob(I)alamin adenosyltransferase: cobO.
- 1-(5'-Phosphoribosyl)-5-amino-4-imidazolecarboxamide <=> 5-Amino-4-imidazolecarboxyamide. 1-(5'-Phosphoribosyl)-5-amino-4-imidazolecarboxamide + Diphosphate <=> 5-Amino-4-imidazolecarboxyamide + 5-Phospho-alpha-D-ribose 1-diphosphate (R04378, EC 2.4.2.7). Catalysed by adenine phosphoribosyltransferase: apt.
- Hypoxanthine <=> Deoxyinosine. Deoxyinosine + Orthophosphate <=> Hypoxanthine + 2-Deoxy-D-ribose 1-phosphate (R02748, EC 2.4.2.1). Catalysed by purine-nucleoside phosphorylase: PACID_24300.
- IMP <=> Hypoxanthine. IMP + Diphosphate <=> Hypoxanthine + 5-Phospho-alpha-D-ribose 1-diphosphate (R01132, EC 2.4.2.8). Catalysed by hypoxanthine phosphoribosyltransferase: hpt.
- IMP <=> GMP. IMP + Ammonia + NADP+ <=> GMP + NADPH + H+ (R01134, EC 1.7.1.7). Catalysed by GMP reductase: PACID_12240.
- Dimethylallyl diphosphate <=> tRNA containing 6-isopentenyladenosine. Dimethylallyl diphosphate + tRNA adenine <=> Diphosphate + tRNA containing 6-isopentenyladenosine (R01122, EC 2.5.1.75). Catalysed by tRNA dimethylallyltransferase: miaA (PACID_15940).
- 3-Methyl-2-oxobutanoic acid <=> [Dihydrolipoyllysine-residue (2-methylpropanoyl)transferase] S-(2-methylpropanoyl)dihydrolipoyllysine. 3-Methyl-2-oxobutanoic acid + Enzyme N6-(lipoyl)lysine <=> [Dihydrolipoyllysine-residue (2-methylpropanoyl)transferase] S-(2-methylpropanoyl)dihydrolipoyllysine + CO2 (R01701, EC 1.2.4.4). Catalysed by 2-oxoisovalerate dehydrogenase E1 component subunit alpha: pdhA; 2-oxoisovalerate dehydrogenase E1 component subunit beta: PACID_31110.
- 2-Oxobutanoate <=> 2-(alpha-Hydroxypropyl)thiamine diphosphate. 2-Oxobutanoate + Thiamin diphosphate <=> 2-(alpha-Hydroxypropyl)thiamine diphosphate + CO2 (R10996, EC 1.2.4.4). Catalysed by 2-oxoisovalerate dehydrogenase E1 component subunit alpha: pdhA; 2-oxoisovalerate dehydrogenase E1 component subunit beta: PACID_31110.
- 2-(alpha-Hydroxypropyl)thiamine diphosphate <=> Enzyme N6-(S-propyldihydrolipoyl)lysine. 2-(alpha-Hydroxypropyl)thiamine diphosphate + Enzyme N6-(lipoyl)lysine <=> Enzyme N6-(S-propyldihydrolipoyl)lysine + Thiamin diphosphate (R10997, EC 1.2.4.4). Catalysed by 2-oxoisovalerate dehydrogenase E1 component subunit alpha: pdhA; 2-oxoisovalerate dehydrogenase E1 component subunit beta: PACID_31110.
- (S)-3-Methyl-2-oxopentanoic acid <=> [Dihydrolipoyllysine-residue (2-methylpropanoyl)transferase] S-(2-methylbutanoyl)dihydrolipoyllysine. (S)-3-Methyl-2-oxopentanoic acid + Enzyme N6-(lipoyl)lysine <=> [Dihydrolipoyllysine-residue (2-methylpropanoyl)transferase] S-(2-methylbutanoyl)dihydrolipoyllysine + CO2 (R04225, EC 1.2.4.4). Catalysed by 2-oxoisovalerate dehydrogenase E1 component subunit alpha: pdhA; 2-oxoisovalerate dehydrogenase E1 component subunit beta: PACID_31110.
- (S)-2-Methylbutanoyl-CoA <=> [Dihydrolipoyllysine-residue (2-methylpropanoyl)transferase] S-(2-methylbutanoyl)dihydrolipoyllysine. (S)-2-Methylbutanoyl-CoA + Enzyme N6-(dihydrolipoyl)lysine <=> CoA + [Dihydrolipoyllysine-residue (2-methylpropanoyl)transferase] S-(2-methylbutanoyl)dihydrolipoyllysine (R03174, EC 2.3.1.168). Catalysed by 2-oxoisovalerate dehydrogenase E2 component (dihydrolipoyl transacylase): PACID_31100.
- alpha-D-Glucose <=> D-Fructose (R00878, EC 5.3.1.5). Catalysed by xylose isomerase: xylA (PACID_03490).
- D-Fructose <=> D-Fructose 6-phosphate. ATP + D-Fructose <=> ADP + D-Fructose 6-phosphate (R00760, EC 2.7.1.4). Catalysed by fructokinase: PACID_33020.
- D-Fructose 1-phosphate <=> Glycerone phosphate. D-Fructose 1-phosphate <=> Glycerone phosphate + D-Glyceraldehyde (R02568, EC 4.1.2.13). Catalysed by fructose-bisphosphate aldolase, class I: PACID_07280; fructose-bisphosphate aldolase, class II: fbaA, PACID_08260; fructose-bisphosphate aldolase, class I: PACID_31630.
- D-Fructose <=> D-Fructose 1-phosphate. Protein N(pi)-phospho-L-histidine + D-Fructose <=> Protein histidine + D-Fructose 1-phosphate (R03232, EC 2.7.1.202). Catalysed by fructose PTS system EIIBC or EIIC component: PACID_04770.
- alpha-D-Glucose <=> beta-D-Glucose (R01602, EC 5.1.3.3). Catalysed by aldose 1-epimerase: PACID_15280.
- beta-D-Glucose <=> beta-D-Glucose 6-phosphate. ATP + beta-D-Glucose <=> ADP + beta-D-Glucose 6-phosphate (R01600, EC 2.7.1.2). Catalysed by glucokinase: PACID_12410.
- beta-D-Glucose <=> beta-D-Glucose 6-phosphate. Polyphosphate + beta-D-Glucose <=> Polyphosphate + beta-D-Glucose 6-phosphate (R02187, EC 2.7.1.63). Catalysed by polyphosphate glucokinase: PACID_06490.
- alpha-D-Glucose <=> Dextrin. Dextrin + H2O <=> D-Glucose + Dextrin (R01791, EC 3.2.1.10). Catalysed by oligo-1,6-glucosidase: PACID_31800.
- CTP <=> CMP. CTP + H2O <=> CMP + Diphosphate (R00515, EC 3.6.1.-). Catalysed by nucleoside triphosphate pyrophosphatase: PACID_24200.
- CMP <=> Cytidine. CMP + H2O <=> Cytidine + Orthophosphate (R00511, EC 3.1.3.5). Catalysed by 5'-nucleotidase: PACID_32030; 5'-nucleotidase: PACID_26640.
- Cytidine <=> Uridine. Cytidine + H2O <=> Uridine + Ammonia (R01878, EC 3.5.4.5). Catalysed by cytidine deaminase: PACID_24460.
- CDP <=> CMP. ATP + CMP <=> ADP + CDP (R00512, EC 2.7.4.25). Catalysed by CMP/dCMP kinase: cmk (PACID_17480).
- dCTP <=> dUTP. dCTP + H2O <=> dUTP + Ammonia (R02325, EC 3.5.4.13). Catalysed by dCTP deaminase: PACID_16020.
- dUDP <=> dUMP. ATP + dUMP <=> ADP + dUDP (R02098, EC 2.7.4.9). Catalysed by dTMP kinase: tmk.
- dUMP <=> dCMP. dCMP + H2O <=> dUMP + Ammonia (R01663, EC 3.5.4.12). Catalysed by dCMP deaminase: PACID_26580.
- dUTP <=> UTP. UTP + Formate <=> dUTP + CO2 + H2O (R11635, EC 1.1.98.6). Catalysed by ribonucleoside-triphosphate reductase (formate): nrdD.
- CTP <=> dCTP. CTP + Formate <=> dCTP + CO2 + H2O (R11636, EC 1.1.98.6). Catalysed by ribonucleoside-triphosphate reductase (formate): nrdD.
- 5-Aminopentanoate <=> D-Proline (R02825, EC 1.21.4.1). Catalysed by D-proline reductase (dithiol) PrdA: PACID_24380; D-proline reductase (dithiol) PrdB: PACID_24400.
- Glutaconyl-1-CoA <=> Crotonoyl-CoA. Glutaconyl-1-CoA <=> Crotonoyl-CoA + CO2 (R03028, EC 1.3.8.6, 7.2.4.5). Catalysed by carboxybiotin decarboxylase: PACID_02190.
- L-Serine <=> Dehydroalanine. L-Serine <=> Dehydroalanine + H2O (R00590, EC 4.3.1.17). Catalysed by L-serine dehydratase: PACID_08600.
- L-Serine <=> 5,10-Methylenetetrahydromethanopterin. L-Serine + 5,6,7,8-Tetrahydromethanopterin <=> 5,10-Methylenetetrahydromethanopterin + Glycine + H2O (R09099, EC 2.1.2.1). Catalysed by glycine hydroxymethyltransferase: glyA.
- Chitobiose <=> N-Acetyl-D-glucosamine. Chitobiose + H2O <=> 2 N-Acetyl-D-glucosamine (R00022, EC 3.2.1.52). Catalysed by beta-N-acetylhexosaminidase: PACID_13280; hexosaminidase: PACID_33320.
- Uroporphyrinogen I <=> Coproporphyrinogen I. Uroporphyrinogen I <=> Coproporphyrinogen I + 4 CO2 (R04972, EC 4.1.1.37). Catalysed by uroporphyrinogen decarboxylase: PACID_28150.
- Heme <=> Heme O. Heme + H2O + trans,trans-Farnesyl diphosphate <=> Heme O + Diphosphate (R07411, EC 2.5.1.141). Catalysed by heme o synthase: PACID_22660.
- Heme O <=> Heme A. Heme O + H2O + 2 Acceptor <=> Heme A + 2 Reduced acceptor (R07412, EC 1.17.99.9). Catalysed by heme a synthase: PACID_11810, PACID_22650.
- Hydroxyproline <=> L-1-Pyrroline-3-hydroxy-5-carboxylate. Hydroxyproline + NAD+ <=> L-1-Pyrroline-3-hydroxy-5-carboxylate + NADH + H+ (R03291, EC 1.5.1.2). Catalysed by pyrroline-5-carboxylate reductase: PACID_06760, proC.
- Hydroxyproline <=> L-1-Pyrroline-3-hydroxy-5-carboxylate. Hydroxyproline + NADP+ <=> L-1-Pyrroline-3-hydroxy-5-carboxylate + NADPH + H+ (R03293, EC 1.5.1.2). Catalysed by pyrroline-5-carboxylate reductase: PACID_06760, proC.
- L-Proline <=> D-Proline (R01255, EC 5.1.1.4). Catalysed by proline racemase: PACID_24420.
- alpha-D-Ribose 1-phosphate <=> D-Ribose 5-phosphate (R01057, EC 5.4.2.2). Catalysed by phosphoglucomutase: pgm.
- UMP <=> UTP. UTP + H2O <=> UMP + Diphosphate (R00662, EC 3.6.1.-). Catalysed by nucleoside triphosphate pyrophosphatase: PACID_24200.
- UMP <=> Uridine. UMP + H2O <=> Uridine + Orthophosphate (R00963, EC 3.1.3.5). Catalysed by 5'-nucleotidase: PACID_32030; 5'-nucleotidase: PACID_26640.
- UMP <=> Uracil. UMP + Diphosphate <=> Uracil + 5-Phospho-alpha-D-ribose 1-diphosphate (R00966, EC 2.4.2.9). Catalysed by uracil phosphoribosyltransferase: upp (PACID_30650); pyrimidine operon attenuation protein / uracil phosphoribosyltransferase: PACID_15060.
- Thiamin diphosphate <=> Thiamin monophosphate. Thiamin diphosphate + H2O <=> Thiamin monophosphate + Orthophosphate (R00615, EC 3.6.1.-). Catalysed by ribosome biogenesis GTPase / thiamine phosphate phosphatase: rsgA.
- Thiamin diphosphate <=> Thiamin triphosphate. Thiamin diphosphate + ADP <=> Thiamin triphosphate + AMP (R11319, EC 2.7.4.3). Catalysed by adenylate kinase: kad.
- myo-Inositol <=> 2,4,6/3,5-Pentahydroxycyclohexanone. myo-Inositol + NAD+ <=> 2,4,6/3,5-Pentahydroxycyclohexanone + NADH + H+ (R01183, EC 1.1.1.18). Catalysed by myo-inositol 2-dehydrogenase / D-chiro-inositol 1-dehydrogenase: PACID_09380, PACID_34070, PACID_34140.
- 2,4,6/3,5-Pentahydroxycyclohexanone <=> 3D-3,5/4-Trihydroxycyclohexane-1,2-dione. 2,4,6/3,5-Pentahydroxycyclohexanone <=> 3D-3,5/4-Trihydroxycyclohexane-1,2-dione + H2O (R02782, EC 4.2.1.44). Catalysed by inosose dehydratase: iolE (PACID_34040), PACID_34150.
- 3D-3,5/4-Trihydroxycyclohexane-1,2-dione <=> 5-Deoxy-D-glucuronate. 3D-3,5/4-Trihydroxycyclohexane-1,2-dione + H2O <=> 5-Deoxy-D-glucuronate (R08603, EC 3.7.1.22). Catalysed by 3D-(3,5/4)-trihydroxycyclohexane-1,2-dione acylhydrolase (decyclizing): PACID_09330.
- 5-Deoxy-D-glucuronate <=> 2-Deoxy-5-keto-D-gluconic acid (R08503, EC 5.3.1.30). Catalysed by 5-deoxy-glucuronate isomerase: iolB (PACID_09320).
- 1-Phosphatidyl-D-myo-inositol <=> Phosphatidyl-myo-inositol monomannoside. GDP-D-mannose + 1-Phosphatidyl-D-myo-inositol <=> GDP + Phosphatidyl-myo-inositol monomannoside (R12038, EC 2.4.1.345). Catalysed by phosphatidyl-myo-inositol alpha-mannosyltransferase: pimA (PACID_16560).
- Triacylated phosphatidyl-myo-inositol dimannoside <=> Triacylated phosphatidyl-myo-inositol trimannoside. GDP-D-mannose + Triacylated phosphatidyl-myo-inositol dimannoside <=> GDP + Triacylated phosphatidyl-myo-inositol trimannoside (R11994, EC 2.4.1.-). Catalysed by alpha-1,6-mannosyltransferase: PACID_25310.
- Menaquinone <=> Menaquinol. Menaquinone + H+ + NADH <=> Menaquinol + NAD+ (R02964, EC 1.6.5.2). Catalysed by NAD(P)H dehydrogenase (quinone): PACID_07480.
- 2-Polyprenyl-6-methoxy-1,4-benzoquinone <=> 2-Polyprenyl-3-methyl-6-methoxy-1,4-benzoquinone. 2-Polyprenyl-6-methoxy-1,4-benzoquinone + S-Adenosyl-L-methionine <=> 2-Polyprenyl-3-methyl-6-methoxy-1,4-benzoquinone + S-Adenosyl-L-homocysteine (R08774). Catalysed by demethylmenaquinone methyltransferase / 2-methoxy-6-polyprenyl-1,4-benzoquinol methylase: ubiE.
- Links Ubiquinol and Ubiquinone. 2 Ubiquinol + Oxygen + 4 H+ <=> 2 Ubiquinone + 2 H2O + 4 H+ (R11325, EC 7.1.1.7). Catalysed by cytochrome bd ubiquinol oxidase subunit I: PACID_05290; cytochrome bd ubiquinol oxidase subunit II: cydB (PACID_05280).
- L-Homocysteine <=> L-Methionine. S-Methyl-L-methionine + L-Homocysteine <=> 2 L-Methionine (R11063, EC 2.1.1.10). Catalysed by homocysteine S-methyltransferase: mmuM (PACID_29230).
- meso-2,6-Diaminoheptanedioate <=> UDP-N-acetylmuramoyl-L-alanyl-gamma-D-glutamyl-meso-2,6-diaminopimelate. ATP + UDP-N-acetylmuramoyl-L-alanyl-D-glutamate + meso-2,6-Diaminoheptanedioate <=> ADP + Orthophosphate + UDP-N-acetylmuramoyl-L-alanyl-gamma-D-glutamyl-meso-2,6-diaminopimelate (R02788, EC 6.3.2.13). Catalysed by UDP-N-acetylmuramoyl-L-alanyl-D-glutamate--2,6-diaminopimelate ligase: PACID_12800.
- UDP-N-acetylmuramoyl-L-alanyl-gamma-D-glutamyl-meso-2,6-diaminopimelate <=> UDP-N-acetylmuramoyl-L-alanyl-D-glutamyl-6-carboxy-L-lysyl-D-alanyl-D-alanine. ATP + UDP-N-acetylmuramoyl-L-alanyl-gamma-D-glutamyl-meso-2,6-diaminopimelate + D-Alanyl-D-alanine <=> ADP + Orthophosphate + UDP-N-acetylmuramoyl-L-alanyl-D-glutamyl-6-carboxy-L-lysyl-D-alanyl-D-alanine (R04617, EC 6.3.2.10). Catalysed by UDP-N-acetylmuramoyl-tripeptide--D-alanyl-D-alanine ligase: murF (PACID_12810).
- UDP-N-acetylmuramoyl-L-alanyl-D-glutamyl-6-carboxy-L-lysyl-D-alanyl-D-alanine <=> Undecaprenyl-diphospho-N-acetylmuramoyl-L-alanyl-D-glutamyl-meso-2,6-diaminopimeloyl-D-alanyl-D-alanine. UDP-N-acetylmuramoyl-L-alanyl-D-glutamyl-6-carboxy-L-lysyl-D-alanyl-D-alanine + di-trans,poly-cis-Undecaprenyl phosphate <=> UMP + Undecaprenyl-diphospho-N-acetylmuramoyl-L-alanyl-D-glutamyl-meso-2,6-diaminopimeloyl-D-alanyl-D-alanine (R05630, EC 2.7.8.13). Catalysed by phospho-N-acetylmuramoyl-pentapeptide-transferase: mraY (PACID_12820).
- Undecaprenyl-diphospho-N-acetylmuramoyl-L-alanyl-D-glutamyl-meso-2,6-diaminopimeloyl-D-alanyl-D-alanine <=> Undecaprenyl-diphospho-N-acetylmuramoyl-(N-acetylglucosamine)-L-alanyl-D-glutamyl-meso-2,6-diaminopimeloyl-D-alanyl-D-alanine. Undecaprenyl-diphospho-N-acetylmuramoyl-L-alanyl-D-glutamyl-meso-2,6-diaminopimeloyl-D-alanyl-D-alanine + UDP-N-acetyl-alpha-D-glucosamine <=> Undecaprenyl-diphospho-N-acetylmuramoyl-(N-acetylglucosamine)-L-alanyl-D-glutamyl-meso-2,6-diaminopimeloyl-D-alanyl-D-alanine + UDP (R05032, EC 2.4.1.227). Catalysed by UDP-N-acetylglucosamine--N-acetylmuramyl-(pentapeptide) pyrophosphoryl-undecaprenol N-acetylglucosamine transferase: PACID_12850.
- Sucrose <=> D-Glucose + D-Fructose. Sucrose + H2O <=> D-Fructose + D-Glucose (R00801, EC 3.2.1.10, 3.2.1.20, 3.2.1.26). Catalysed by oligo-1,6-glucosidase: PACID_31800; alpha-glucosidase: PACID_31870, PACID_32020; beta-fructofuranosidase: PACID_33010.
- Sucrose <=> D-Fructose. Sucrose + Amylose <=> D-Fructose + Amylose (R01823, EC 2.4.1.4). Catalysed by amylosucrase: PACID_13830.
- UDP-glucose <=> alpha,alpha'-Trehalose 6-phosphate. UDP-glucose + alpha-D-Glucose 6-phosphate <=> UDP + alpha,alpha'-Trehalose 6-phosphate (R02737, EC 2.4.1.15). Catalysed by trehalose 6-phosphate synthase: PACID_18560.
- alpha,alpha'-Trehalose 6-phosphate <=> alpha,alpha-Trehalose. alpha,alpha'-Trehalose 6-phosphate + H2O <=> alpha,alpha-Trehalose + Orthophosphate (R02778, EC 3.1.3.12). Catalysed by trehalose 6-phosphate phosphatase: PACID_18450, PACID_18570.
- Cellobiose <=> D-Glucose. Cellobiose + H2O <=> 2 D-Glucose (R00306, EC 3.2.1.21). Catalysed by beta-glucosidase: PACID_01920, PACID_19970, PACID_31860; beta-glucosidase: PACID_18180.
- Cellodextrin <=> Cellobiose. Cellodextrin + (n-2) H2O <=> (n-2) D-Glucose + Cellobiose (R02887, EC 3.2.1.21). Catalysed by beta-glucosidase: PACID_01920, PACID_19970, PACID_31860; beta-glucosidase: PACID_18180.
- beta-D-Glucoside <=> D-Glucose. beta-D-Glucoside + H2O <=> D-Glucose + ROH (R03527, EC 3.2.1.21). Catalysed by beta-glucosidase: PACID_01920, PACID_19970, PACID_31860; beta-glucosidase: PACID_18180.
- L-Xylulose <=> L-Xylulose 1-phosphate. ATP + L-Xylulose <=> ADP + L-Xylulose 1-phosphate (R01902, EC 2.7.1.5). Catalysed by rhamnulokinase: PACID_06570.
- L-Xylulose 1-phosphate <=> Glycolaldehyde. L-Xylulose 1-phosphate <=> Glycerone phosphate + Glycolaldehyde (R01785, EC 4.1.2.19). Catalysed by rhamnulose-1-phosphate aldolase: PACID_06560.
- L-Arabinose <=> L-Ribulose (R01761, EC 5.3.1.4). Catalysed by L-arabinose isomerase: PACID_21100.
- O-Succinyl-L-homoserine <=> 2-Oxobutanoate. O-Succinyl-L-homoserine + H2O <=> 2-Oxobutanoate + Succinate + Ammonia (R00999, EC 2.5.1.48). Catalysed by cystathionine gamma-synthase: metB.
- O-Succinyl-L-homoserine <=> L-Homocysteine. O-Succinyl-L-homoserine + Hydrogen sulfide <=> L-Homocysteine + Succinate (R01288, EC 2.5.1.48). Catalysed by cystathionine gamma-synthase: metB.
- (Indol-3-yl)acetamide <=> Indole-3-acetate. (Indol-3-yl)acetamide + H2O <=> Indole-3-acetate + Ammonia (R03096, EC 3.5.1.4). Catalysed by amidase: PACID_06830.
- 2-Aminophenol <=> 2-Aminophenoxazin-3-one. 4 2-Aminophenol + 3 Oxygen <=> 2 2-Aminophenoxazin-3-one + 6 H2O (R00074, EC 1.10.3.4). Catalysed by o-aminophenol oxidase: PACID_21950.
- 3-Hydroxyanthranilate <=> Cinnavalininate. 2 3-Hydroxyanthranilate + 4 Oxygen <=> Cinnavalininate + 2 Superoxide + 2 Hydrogen peroxide + 2 H+ (R02670, EC 1.11.1.21, 1.11.1.6). Catalysed by catalase: PACID_29570; catalase-peroxidase: PACID_29720.
- Nicotinate D-ribonucleotide <=> Nicotinate. Nicotinate D-ribonucleotide + Diphosphate + ADP + Orthophosphate <=> Nicotinate + 5-Phospho-alpha-D-ribose 1-diphosphate + ATP + H2O + H+ (R01724, EC 6.3.4.21). Catalysed by nicotinate phosphoribosyltransferase: PACID_23920.
- Nicotinate D-ribonucleotide <=> Nicotinate D-ribonucleoside. Nicotinate D-ribonucleotide + H2O <=> Nicotinate D-ribonucleoside + Orthophosphate (R03346, EC 3.1.3.5). Catalysed by 5'-nucleotidase: PACID_32030; 5'-nucleotidase: PACID_26640.
- Nicotinate D-ribonucleoside <=> Nicotinate. Nicotinate D-ribonucleoside + Orthophosphate <=> Nicotinate + alpha-D-Ribose 1-phosphate + H+ (R02295, EC 2.4.2.1). Catalysed by purine-nucleoside phosphorylase: PACID_24300.
- NAD+ <=> NADP+. ATP + NAD+ <=> ADP + NADP+ (R00104, EC 2.7.1.23). Catalysed by NAD+ kinase: ppnK (PACID_20860).
- NAD+ <=> Nicotinamide. NAD+ + Histone N6-acetyl-L-lysine + H2O <=> Nicotinamide + Histone-L-lysine + O-Acetyl-ADP-ribose + H+ (R10633, EC 2.3.1.286). Catalysed by NAD-dependent protein deacetylase/lipoamidase: PACID_29440.
- NAD+ <=> Nicotinamide. NAD+ + Protein N6-acetyl-L-lysine + H2O <=> Nicotinamide + Protein lysine + O-Acetyl-ADP-ribose + H+ (R10634, EC 2.3.1.286). Catalysed by NAD-dependent protein deacetylase/lipoamidase: PACID_29440.
- NAD+ <=> NADP+. NADPH + NAD+ + H+ <=> NADP+ + NADH + H+ (R13176, EC 7.1.1.1). Catalysed by proton-translocating NAD(P)+ transhydrogenase subunit alpha: pntA (PACID_11560); proton-translocating NAD(P)+ transhydrogenase subunit beta: PACID_11570.
- dGDP <=> dGTP. dGTP + Pyruvate <=> dGDP + Phosphoenolpyruvate (R01858, EC 2.7.1.40). Catalysed by pyruvate kinase: PACID_12960.
- dGDP <=> dGMP. ATP + dGMP <=> ADP + dGDP (R02090, EC 2.7.4.8). Catalysed by guanylate kinase: gmk.
- dCDP <=> dCMP. ATP + dCMP <=> ADP + dCDP (R01665, EC 2.7.4.25). Catalysed by CMP/dCMP kinase: cmk.
- Links Enzyme N6-(lipoyl)lysine + 4-Methyl-2-oxopentanoate and [Dihydrolipoyllysine-residue (2-methylpropanoyl)transferase] S-(3-methylbutanoyl)dihydrolipoyllysine. 4-Methyl-2-oxopentanoate + Enzyme N6-(lipoyl)lysine <=> [Dihydrolipoyllysine-residue (2-methylpropanoyl)transferase] S-(3-methylbutanoyl)dihydrolipoyllysine + CO2 (R01702, EC 1.2.4.4). Catalysed by 2-oxoisovalerate dehydrogenase E1 component subunit alpha: pdhA; 2-oxoisovalerate dehydrogenase E1 component subunit beta: PACID_31110.
- L-Alanine <=> Pyruvate. L-Alanine + NAD+ + H2O <=> Pyruvate + Ammonia + NADH + H+ (R00396, EC 1.4.1.1). Catalysed by alanine dehydrogenase: PACID_33150.
- L-Alanine <=> D-Alanine (R00401, EC 5.1.1.1). Catalysed by alanine racemase: alr (PACID_31080).
- L-Citrulline <=> L-Arginine. L-Arginine + H2O <=> L-Citrulline + Ammonia (R00552, EC 3.5.3.6). Catalysed by arginine deiminase: PACID_24220.
- 4-Guanidinobutanamide <=> 4-Guanidinobutanoate. 4-Guanidinobutanamide + H2O <=> 4-Guanidinobutanoate + Ammonia (R03180, EC 3.5.1.4). Catalysed by amidase: PACID_06830.
- Indole <=> L-Tryptophan. L-Serine + Indole <=> L-Tryptophan + H2O (R00674, EC 4.2.1.20). Catalysed by tryptophan synthase alpha chain: trpA; tryptophan synthase beta chain: PACID_18240.
- Pyridoxamine phosphate <=> Pyridoxamine. ATP + Pyridoxamine <=> ADP + Pyridoxamine phosphate (R02493, EC 2.7.1.35). Catalysed by pyridoxine kinase: pdxY, PACID_24250.
- D-Gluconic acid <=> 6-Phospho-D-gluconate. ATP + D-Gluconic acid <=> ADP + 6-Phospho-D-gluconate (R01737, EC 2.7.1.12). Catalysed by gluconokinase: PACID_12640.
- O-Phospho-L-serine <=> L-Cysteine. O-Phospho-L-serine + Hydrogen sulfide <=> L-Cysteine + Orthophosphate (R07274, EC 2.5.1.47). Catalysed by cysteine synthase: cysK.
- Tryptamine <=> Indole-3-acetaldehyde. Tryptamine + H2O + Oxygen <=> Indole-3-acetaldehyde + Ammonia + Hydrogen peroxide (R02173, EC 1.4.3.4). Catalysed by monoamine oxidase: PACID_28750.
- Androstenedione <=> Androsta-1,4-diene-3,17-dione. Androstenedione + Acceptor <=> Androsta-1,4-diene-3,17-dione + Reduced acceptor (R09884, EC 1.3.99.4). Catalysed by 3-oxosteroid 1-dehydrogenase: PACID_09620.
- Thymine <=> Thymidine. Thymidine + Orthophosphate <=> Thymine + 2-Deoxy-D-ribose 1-phosphate (R01570, EC 2.4.2.4). Catalysed by thymidine phosphorylase: pdp (PACID_20570).
- dTTP <=> dTMP. dTTP + H2O <=> dTMP + Diphosphate (R11323, EC 3.6.1.-). Catalysed by nucleoside triphosphate pyrophosphatase: PACID_24200.
- Thymidine <=> dTMP. dTMP + H2O <=> Thymidine + Orthophosphate (R01569, EC 3.1.3.5). Catalysed by 5'-nucleotidase: PACID_32030; 5'-nucleotidase: PACID_26640.
- Biotin <=> Biotinyl-5'-AMP. ATP + Biotin <=> Diphosphate + Biotinyl-5'-AMP (R01074, EC 6.3.4.15). Catalysed by BirA family transcriptional regulator, biotin operon repressor / biotin---[acetyl-CoA-carboxylase] ligase: PACID_24170.
- Biotinyl-5'-AMP <=> Holo-[carboxylase]. Biotinyl-5'-AMP + Apo-[carboxylase] <=> AMP + Holo-[carboxylase] (R05145, EC 6.3.4.15). Catalysed by BirA family transcriptional regulator, biotin operon repressor / biotin---[acetyl-CoA-carboxylase] ligase: PACID_24170.
- (S)-Allantoin <=> (R)(-)-Allantoin (R03925, EC 5.1.99.3). Catalysed by allantoin racemase: PACID_05620.
- Allantoate <=> (S)-Ureidoglycine. Allantoate + H2O <=> (S)-Ureidoglycine + Ammonia + CO2 (R02423, EC 3.5.3.9). Catalysed by allantoate deiminase: PACID_05570.
- HCO3- <=> CO2. HCO3- + H+ <=> CO2 + H2O (R10092, EC 4.2.1.1). Catalysed by carbonic anhydrase: PACID_16140.
- (S)-Ureidoglycine <=> Glycine. (S)-Ureidoglycine + Glyoxylate <=> Glycine + Oxalureate (R10908, EC 2.6.1.112). Catalysed by (S)-ureidoglycine---glyoxylate transaminase: PACID_05580.
- ADP-glucose <=> alpha-Maltose 1-phosphate. ADP-glucose + D-Glucose 1-phosphate <=> ADP + alpha-Maltose 1-phosphate (R11530, EC 2.4.1.342). Catalysed by alpha-maltose-1-phosphate synthase: PACID_11690.
- alpha-Maltose 1-phosphate <=> Amylose. alpha-Maltose 1-phosphate + Amylose(n) <=> Orthophosphate + Amylose(n+2) (R09994, EC 2.4.99.16). Catalysed by starch synthase (maltosyl-transferring): PACID_19140.
- Starch <=> Dextrin. Starch <=> Dextrin + Maltose (R02112, EC 3.2.1.133). Catalysed by cyclomaltodextrinase / maltogenic alpha-amylase / neopullulanase: PACID_11160.
- Cyclomaltodextrin <=> Maltodextrin. Cyclomaltodextrin + H2O <=> Maltodextrin (R03122, EC 3.2.1.54). Catalysed by cyclomaltodextrinase / maltogenic alpha-amylase / neopullulanase: PACID_11160.
- Maltodextrin <=> Maltose. Maltodextrin + H2O <=> Maltose (R11262, EC 3.2.1.133). Catalysed by cyclomaltodextrinase / maltogenic alpha-amylase / neopullulanase: PACID_11160.
- Maltose <=> D-Glucose. Maltose + H2O <=> 2 D-Glucose (R00028, EC 3.2.1.20). Catalysed by alpha-glucosidase: PACID_31870, PACID_32020.
- Maltose <=> D-Glucose. Amylose + n D-Glucose <=> n Maltose (R05196, EC 2.4.1.25). Catalysed by 4-alpha-glucanotransferase: PACID_23940.
- Maltose <=> alpha-Maltose 1-phosphate. ATP + Maltose <=> ADP + alpha-Maltose 1-phosphate (R09945, EC 2.7.1.175). Catalysed by maltokinase: PACID_19150.
- Tetrahydrobiopterin <=> 7,8-Dihydrobiopterin. Tetrahydrobiopterin + NADP+ <=> 7,8-Dihydrobiopterin + NADPH + H+ (R11765, EC 1.5.1.3). Catalysed by dihydrofolate reductase: PACID_23820.
- Naringenin 7-O-beta-D-glucoside <=> Naringin. Naringin + H2O <=> Naringenin 7-O-beta-D-glucoside + beta-L-Rhamnose (R13064, EC 3.2.1.40). Catalysed by alpha-L-rhamnosidase: PACID_05790.
- Naringenin <=> Naringenin 7-O-beta-D-glucoside. Naringenin 7-O-beta-D-glucoside + H2O <=> Naringenin + beta-D-Glucose (R13081, EC 3.2.1.21). Catalysed by beta-glucosidase: PACID_01920, PACID_19970, PACID_31860; beta-glucosidase: PACID_18180.
- Tyramine <=> 4-Hydroxyphenylacetaldehyde. Tyramine + H2O + Oxygen <=> 4-Hydroxyphenylacetaldehyde + Ammonia + Hydrogen peroxide (R02382, EC 1.4.3.4). Catalysed by monoamine oxidase: PACID_28750.
- (S)-4-Hydroxymandelonitrile <=> Dhurrin. Dhurrin + H2O <=> (S)-4-Hydroxymandelonitrile + beta-D-Glucose (R10035, EC 3.2.1.21). Catalysed by beta-glucosidase: PACID_01920, PACID_19970, PACID_31860; beta-glucosidase: PACID_18180.
- Reduced FMN <=> FMN. Reduced FMN + NADP+ <=> FMN + NADPH + H+ (R05706, EC 1.5.1.38). Catalysed by FMN reductase: PACID_26670.
- L-Ribulose 5-phosphate <=> L-Ribulose. ATP + L-Ribulose <=> ADP + L-Ribulose 5-phosphate (R02439, EC 2.7.1.16). Catalysed by L-ribulokinase: PACID_11480.
- Dopamine <=> 3,4-Dihydroxyphenylacetaldehyde. Dopamine + H2O + Oxygen <=> 3,4-Dihydroxyphenylacetaldehyde + Ammonia + Hydrogen peroxide (R04300, EC 1.4.3.4). Catalysed by monoamine oxidase: PACID_28750.
- 3-Methoxytyramine <=> 3-Methoxy-4-hydroxyphenylacetaldehyde. 3-Methoxytyramine + H2O + Oxygen <=> 3-Methoxy-4-hydroxyphenylacetaldehyde + Hydrogen peroxide + Ammonia (R04890, EC 1.4.3.4). Catalysed by monoamine oxidase: PACID_28750.
- 5-Oxoproline <=> L-Glutamate. ATP + 5-Oxoproline + 2 H2O <=> ADP + Orthophosphate + L-Glutamate (R00251, EC 3.5.2.9). Catalysed by 5-oxoprolinase (ATP-hydrolysing) subunit A: PACID_09810.
